Path2Models BMID000000141822: Porphyrin and chlorophyll metabolism
Organism: Delftia acidovorans (strain DSM 14801 / SPH-1)
54 reactions and 71 genes.
The model assigns no subsystems; reactions are grouped by the KEGG pathway of their KEGG reaction, so a group may be only a fragment of its pathway. Arrows are two-way because the pipeline did not curate directions.

- H2O + heme b + Farnesyl diphosphate ⇌ diphosphate(3-) + ferroheme o in the intracellular. protoheme IX farnesyltransferase (EC 2.5.1.-), encoded by cyoE [Daci_4064] or MetaCyc_GHK3_4115_MONOMER. KEGG R07411.
- ferroheme o ⇌ heme a in the intracellular. R07412, encoded by DACI_RS20400 [Daci_4065]. KEGG R07412.
- ATP + L-glutamate + tRNA(Glu) ⇌ diphosphate(3-) + AMP + L-glutamyl-tRNA(Glu) in the intracellular. L-glutamate:tRNA(Glu) ligase (AMP-forming) (EC 6.1.1.17, 6.1.1.24), encoded by gltX [Daci_4767] or MetaCyc_GHK3_4834_MONOMER or MetaCyc_GHK3_4100_MONOMER. KEGG R05578.
- H(+) + NADPH + L-glutamyl-tRNA(Glu) ⇌ (S)-4-amino-5-oxopentanoic acid zwitterion + NADP(+) + tRNA(Glu) in the intracellular. L-glutamate-semialdehyde: NADP+ oxidoreductase(L-glutamyl-tRNA(Glu)-forming) (EC 1.2.1.70), encoded by hemA [Daci_5475] or MetaCyc_GHK3_5557_MONOMER. KEGG R04109.
- 5-aminolevulinate ⇌ (S)-4-amino-5-oxopentanoic acid zwitterion in the intracellular. (S)-4-Amino-5-oxopentanoate 4,5-aminomutase (EC 5.4.3.8), encoded by hemL [Daci_1569] or MetaCyc_GHK3_1590_MONOMER. KEGG R02272.
- H(+) + cobalt-precorrin-6A + NADPH ⇌ NADP(+) + cobalt-dihydro-precorrin 6 in the intracellular. R05812 (EC 1.3.1.54), encoded by DACI_RS29560 [Daci_5847]. KEGG R05812.
- H(+) + H(+) + precorrin-6A + NADPH ⇌ NADP(+) + precorrin-6B in the intracellular. precorrin-6Y:NADP+ oxidoreductase (EC 1.3.1.54), encoded by DACI_RS29560 [Daci_5847]. KEGG R05150.
- H2O + NADP(+) + 131-hydroxy-magnesium-protoporphyrin IX 13-monomethyl ester ⇌ H(+) + dioxygen + NADPH + magnesium-protoporphyrin IX 13-monomethyl ester in the intracellular. magnesium-protoporphyrin-IX 13-monomethyl ester,NADPH:oxygen oxidoreductase (hydroxylating) (EC 1.14.13.81), no gene assigned. KEGG R06265.
- S-adenosyl-L-homocysteine + magnesium-protoporphyrin IX 13-monomethyl ester ⇌ S-adenosyl-L-methionine + Mg-protoporphyrin in the intracellular. S-adenosyl-L-methionine:magnesium-protoporphyrin-IX O-methyltransferase (EC 2.1.1.11), no gene assigned. KEGG R04237.
- 2 CO(2) + 2 5'-deoxyadenosine + protoporphyrinogen(2-) + 2 L-methionine zwitterion ⇌ 2 S-adenosyl-L-methionine + coproporphyrinogen III(4-) in the intracellular. coproporphyrinogen-III:S-adenosyl-L-methionine oxidoreductase(decarboxylating) (EC 1.3.99.22), encoded by DACI_RS07410 [Daci_1478] or hemW [Daci_2033] or hemN [Daci_2783] or hemF [Daci_3523] or MetaCyc_GHK3_1498_MONOMER or MetaCyc_GHK3_2058_MONOMER or MetaCyc_GHK3_2823_MONOMER. KEGG R06895.
- H(+) + 2 S-adenosyl-L-homocysteine + dihydrosirohydrochlorin ⇌ 2 S-adenosyl-L-methionine + uroporphyrinogen III(8-) in the intracellular. S-adenosyl-L-methionine:uroporphyrin-III C-methyltransferase (EC 2.1.1.107), encoded by DACI_RS11160 [Daci_2230] or cobA [Daci_2368]. KEGG R03194.
- H(+) + S-adenosyl-L-homocysteine + cobalt-factor III ⇌ S-adenosyl-L-methionine + cobalt-sirohydrochlorin in the intracellular. S-adenosyl-L-methionine:cobalt-factor-II C20-methyltransferase (EC 2.1.1.151), encoded by cobI [Daci_5849]. KEGG R05808.
- S-adenosyl-L-homocysteine + cobalt-precorrin 4 ⇌ S-adenosyl-L-methionine + cobalt-precorrin 3 in the intracellular. R05809 (EC 2.1.1.131), encoded by cobJ [Daci_5848]. KEGG R05809.
- H(+) + S-adenosyl-L-homocysteine + cobalt-precorrin 5 ⇌ S-adenosyl-L-methionine + cobalt-precorrin 4 in the intracellular. cobalt-precorrin-4 methyltransferase (EC 2.1.1.133), encoded by cobM [Daci_5844]. KEGG R05810.
- H(+) + precorrin-3A(7-) + S-adenosyl-L-homocysteine ⇌ S-adenosyl-L-methionine + dihydrosirohydrochlorin in the intracellular. S-adenosyl-L-methionine:precorrin-4 C20-methyltransferase (EC 2.1.1.130), encoded by cobI [Daci_5849]. KEGG R03948.
- 2 H(+) + precorrin-4(8-) + S-adenosyl-L-homocysteine ⇌ precorrin-3B(7-) + S-adenosyl-L-methionine in the intracellular. S-adenosyl-L-methionine:precorrin-3B C17-methyltransferase (EC 2.1.1.131), encoded by cobJ [Daci_5848]. KEGG R05180.
- H(+) + precorrin-5(8-) + S-adenosyl-L-homocysteine ⇌ precorrin-4(8-) + S-adenosyl-L-methionine in the intracellular. S-adenosyl-L-methionine:precorrin-4 C11 methyltransferase (EC 2.1.1.133), encoded by cobM [Daci_5844] or MetaCyc_GHK3_5928_MONOMER. KEGG R05181.
- 2 H(+) + precorrin-6A + S-adenosyl-L-homocysteine + acetate ⇌ precorrin-5(8-) + S-adenosyl-L-methionine + H2O in the intracellular. R05219 (EC 2.1.1.152), encoded by cobF [Daci_5843]. KEGG R05219.
- 2 H(+) + CO(2) + precorrin-8X(7-) + 2 S-adenosyl-L-homocysteine ⇌ 2 S-adenosyl-L-methionine + precorrin-6B in the intracellular. S-Adenosyl-L-methionine:1-precorrin-6Y C5,15-methyltransferase (C-12-decarboxylating) (EC 2.1.1.132), encoded by DACI_RS29555 [Daci_5846] or MetaCyc_GHK3_5930_MONOMER. KEGG R05149.
- H(+) + NADH(2-) + precorrin-3A(7-) + dioxygen ⇌ precorrin-3B(7-) + H2O + NAD(+) in the intracellular. precorrin-3A,NADH:oxygen oxidoreductase (20-hydroxylating) (EC 1.14.13.83), encoded by DACI_RS29580 [Daci_5851]. KEGG R05217.
- H(+) + cobalt-sirohydrochlorin ⇌ Co(2+) + sirohydrochlorin in the intracellular. sirohydrochlorin cobalt-lyase (EC 4.99.1.3), encoded by DACI_RS17830 [Daci_3536]. KEGG R05807.
- H2O + ATP + Co(2+) + hydrogenobyrinate a,c-diamide ⇌ 3 H(+) + ADP + phosphate + cob(II)yrinic acid a,c diamide(4-) in the intracellular. hydrogenobyrinic-acid-a,c-diamide:cobalt cobalt-ligase (ADP-forming) (EC 6.6.1.2), encoded by DACI_RS09960 [Daci_1994] or DACI_RS09965 [Daci_1995] or cobN [Daci_5746] or MetaCyc_GHK3_2017_MONOMER or MetaCyc_GHK3_2018_MONOMER or MetaCyc_GHK3_5830_MONOMER. KEGG R05227.
- 2 H(+) + 2 ADP + 2 L-glutamate + 2 phosphate + cob(II)yrinic acid a,c diamide(4-) ⇌ cob(II)yrinate(6-) + 2 H2O + 2 ATP + 2 L-glutamine zwitterion in the intracellular. cobyrinate:L-glutamine amido-ligase (ADP-forming) (EC 6.3.5.11), encoded by DACI_RS13990 [Daci_2790]. KEGG R05815.
- cob(II)yrinate(6-) ⇌ cobalt-precorrin-8X in the intracellular. R05814 (EC 5.4.1.2), encoded by DACI_RS29575 [Daci_5850]. KEGG R05814.
- 2 H2O + 2 ATP + 2 L-glutamine zwitterion + hydrogenobyrinate ⇌ 2 H(+) + 2 ADP + 2 L-glutamate + 2 phosphate + hydrogenobyrinate a,c-diamide in the intracellular. R05224 (EC 6.3.5.9), encoded by DACI_RS13990 [Daci_2790] or MetaCyc_GHK3_49_MONOMER or MetaCyc_GHK3_458_MONOMER or MetaCyc_GHK3_2760_MONOMER or MetaCyc_GHK3_4093_MONOMER or MetaCyc_GHK3_4194_MONOMER. KEGG R05224.
- 4 H(+) + 4 ADP + adenosylcobyrate + 4 L-glutamate + 4 phosphate ⇌ adenosylcob(III)yrinate a,c-diamide + 4 H2O + 4 ATP + 4 L-glutamine zwitterion in the intracellular. R05225 (EC 6.3.5.10), encoded by DACI_RS14070 [Daci_2806] or MetaCyc_GHK3_2846_MONOMER. KEGG R05225.
- H(+) + ATP + Cob(I)yrinate a,c diamide ⇌ adenosylcob(III)yrinate a,c-diamide + triphosphate(4-) in the intracellular. ATP:cob(I)yrinic acid-a,c-diamide Cobeta-adenosyltransferase (EC 2.5.1.17), encoded by DACI_RS00330 [Daci_0066] or cobO [Daci_2802]. KEGG R05220.
- H(+) + cob(I)inamide + ATP ⇌ triphosphate(4-) + adenosylcobinamide in the intracellular. ATP:cobinamide Cobeta-adenosyltransferase (EC 2.5.1.17), encoded by DACI_RS00330 [Daci_0066] or cobO [Daci_2802] or MetaCyc_GHK3_66_MONOMER or MetaCyc_GHK3_2842_MONOMER. KEGG R07268.
- H(+) + ADP + adenosylcobinamide phosphate(1-) ⇌ ATP + adenosylcobinamide in the intracellular. R05221 (EC 2.7.1.156), encoded by DACI_RS13995 [Daci_2791]. KEGG R05221.
- H(+) + GTP + adenosylcobinamide ⇌ H(+) + GDP(2-) + adenosylcobinamide phosphate(1-) in the intracellular. R06558 (EC 2.7.1.156), encoded by DACI_RS13995 [Daci_2791]. KEGG R06558.
- H(+) + GTP + adenosylcobinamide phosphate(1-) ⇌ diphosphate(3-) + adenosylcobinamide-GDP in the intracellular. R05222 (EC 2.7.7.62), encoded by DACI_RS13995 [Daci_2791]. KEGG R05222.
- H(+) + GMP(3-) + adenosylcobalamin ⇌ adenosylcobinamide-GDP + alpha-ribazole in the intracellular. R05223 (EC 2.7.8.26), encoded by DACI_RS28745 [Daci_5686] or MetaCyc_GHK3_5770_MONOMER. KEGG R05223.
- alpha-ribazole + phosphate ⇌ alpha-ribazole 5'-phosphate(2-) + H2O in the intracellular. R04594 (EC 3.1.3.73), encoded by DACI_RS28750 [Daci_5687]. KEGG R04594.
- H(+) + alpha-ribazole 5'-phosphate(2-) + nicotinate ⇌ 5,6-dimethylbenzimidazole + nicotinate beta-D-ribonucleotide in the intracellular. Nicotinate-nucleotide:dimethylbenzimidazole phospho-D-ribosyltransferase (EC 2.4.2.21), encoded by cobT [Daci_2816] or MetaCyc_GHK3_2856_MONOMER. KEGG R04148.
- H(+) + ADP + adenosylcobinamide phosphate(1-) + phosphate ⇌ (R)-1-ammoniopropan-2-yl phosphate(1-) + ATP + adenosylcobyrate in the intracellular. adenosylcobyric acid:(R)-1-aminopropan-2-yl phosphate ligase (EC 6.3.1.10), encoded by cbiB [Daci_2804] or DACI_RS27010 [Daci_5340] or MetaCyc_GHK3_2844_MONOMER. KEGG R06529.
- H(+) + adenosylcobinamide + ADP + phosphate ⇌ (2R)-2-hydroxypropylammonium + ATP + adenosylcobyrate in the intracellular. adenosylcobyric acid:(R)-1-aminopropan-2-ol ligase (ADP-forming) (EC 6.3.1.10), encoded by cbiB [Daci_2804] or DACI_RS27010 [Daci_5340]. KEGG R07302.
- H2O + adenosylcobinamide ⇌ (2R)-2-hydroxypropylammonium + adenosylcobyrate in the intracellular. adenosylcobinamide amidohydrolase (EC 3.5.1.90), encoded by cbiB [Daci_2804] or DACI_RS27010 [Daci_5340]. KEGG R05226.
- H(+) + ATP + cob(I)alamin ⇌ triphosphate(4-) + adenosylcobalamin in the intracellular. ATP:cob(I)alamin Co-beta-adenosyltransferase (EC 2.5.1.17), encoded by MetaCyc_GHK3_66_MONOMER or MetaCyc_GHK3_2842_MONOMER. KEGG R01492.
- 4 H(+) + uroporphyrinogen III(8-) ⇌ 4 CO(2) + coproporphyrinogen III(4-) in the intracellular. Uroporphyrinogen-III carboxy-lyase (EC 4.1.1.37), encoded by hemE [Daci_0566] or MetaCyc_GHK3_573_MONOMER. KEGG R03197.
- 2 H(+) + dioxygen + coproporphyrinogen III(4-) ⇌ 2 CO(2) + 2 H2O + protoporphyrinogen(2-) in the intracellular. Coproporphyrinogen:oxygen oxidoreductase(decarboxylating) (EC 1.3.3.3), encoded by hemF [Daci_3523] or DACI_RS07410 [Daci_1478] or hemW [Daci_2033] or hemN [Daci_2783] or MetaCyc_GHK3_3572_MONOMER. KEGG R03220.
- 4 H(+) + uroporphyrinogen I ⇌ 4 CO(2) + coproporphyrinogen I in the intracellular. Uroporphyrinogen I carboxy-lyase (EC 4.1.1.37), encoded by hemE [Daci_0566] or MetaCyc_GHK3_573_MONOMER. KEGG R04972.
- 3 hydrogen peroxide + Protoporphyrin ⇌ protoporphyrinogen(2-) + 3 dioxygen in the intracellular. protoporphyrinogen-IX:oxygen oxidoreductase (EC 1.3.3.4), no gene assigned. KEGG R03222.
- 2 H2O + NADP(+) + 131-oxo-magnesium-protoporphyrin IX 13-monomethyl ester ⇌ H(+) + dioxygen + NADPH + 131-hydroxy-magnesium-protoporphyrin IX 13-monomethyl ester in the intracellular. magnesium-protoporphyrin-IX 13-monomethyl ester,NADPH:oxygen oxidoreductase (hydroxylating) (EC 1.14.13.81), no gene assigned. KEGG R06266.
- 2 H2O + NADP(+) + divinyl protochlorophyllide a ⇌ H(+) + dioxygen + NADPH + 131-oxo-magnesium-protoporphyrin IX 13-monomethyl ester in the intracellular. magnesium-protoporphyrin-IX 13-monomethyl ester,NADPH:oxygen oxidoreductase (hydroxylating) (EC 1.14.13.81), no gene assigned. KEGG R06267.
- H2O + uroporphyrinogen III(8-) ⇌ preuroporphyrinogen(8-) in the intracellular. Hydroxymethylbilane hydro-lyase(cyclizing) (EC 4.2.1.75), encoded by DACI_RS11165 [Daci_2231]. KEGG R03165.
- H2O + 4 porphobilinogen(1-) ⇌ 4 NH4(+) + preuroporphyrinogen(8-) in the intracellular. porphobilinogen:(4-[2-carboxyethyl]-3-[carboxymethyl]pyrrol-2-yl)methyltransferase (hydrolysing) (EC 2.5.1.61, 4.2.1.24, 4.3.1.8), encoded by hemC [Daci_2232]. KEGG R00084.
- H2O + ATP + Mg(2+) + Protoporphyrin ⇌ 3 H(+) + ADP + phosphate + Mg-protoporphyrin in the intracellular. Magnesium-protoporphyrin IX chelatase (EC 6.6.1.1), encoded by DACI_RS29040 [Daci_5745] or MetaCyc_GHK3_284_MONOMER or MetaCyc_GHK3_5829_MONOMER. KEGG R03877.
- H(+) + NADPH + monovinyl protochlorophyllide a ⇌ NADP(+) + chlorophyllide a in the intracellular. Chlorophyllide-a:NADP+ 7,8-oxidoreductase (EC 1.3.1.33), no gene assigned. KEGG R03845.
- reduced ferredoxin + 2 ATP + chlorophyllide a ⇌ oxidized ferredoxin + 2 ADP + 2 phosphate + monovinyl protochlorophyllide a in the intracellular. ATP-dependent ferredoxin:protochlorophyllide-a 7,8-oxidoreductase (EC 1.3.7.7), no gene assigned. KEGG R06282.
- H(+) + NADPH + divinyl protochlorophyllide a ⇌ NADP(+) + monovinyl protochlorophyllide a in the intracellular. chlorophyllide-a:NADP+ oxidoreductase (EC 1.3.1.33, 1.3.1.75), no gene assigned. KEGG R06896.
- 2 H(+) + heme b ⇌ Fe(2+) + Protoporphyrin in the intracellular. protoheme ferro-lyase (protoporphyrin-forming) (EC 4.99.1.1), encoded by hemH [Daci_2562] or MetaCyc_GHK3_2595_MONOMER. KEGG R00310.
- H(+) + 2 H2O + porphobilinogen(1-) ⇌ 2 5-aminolevulinate in the intracellular. 5-aminolevulinate hydro-lyase (adding 5-aminolevulinate and cyclizing; porphobilinogen-forming) (EC 4.2.1.24), encoded by hemB [Daci_0380] or MetaCyc_GHK3_381_MONOMER. KEGG R00036.
- H(+) + precorrin-8X(7-) ⇌ hydrogenobyrinate in the intracellular. Precorrin 8X 11,12-methylmutase (EC 5.4.1.2), encoded by DACI_RS29575 [Daci_5850] or MetaCyc_GHK3_5934_MONOMER. KEGG R05177.
- H(+) + acetaldehyde + Cobalt-precorrin 5B ⇌ 2 H(+) + H2O + cobalt-precorrin 5 in the intracellular. cobalt-precorrin 5A acylhydrolase (EC 3.7.1.12), encoded by DACI_RS29550 [Daci_5845]. KEGG R07772.